Cardiolipin Biosynthesis CL(16:0/20:4(5Z,8Z,11Z,14Z)/18:1(11Z)/20:4(5Z,8Z,11Z,14Z)) (SMP0092787, PW093808)

Organism: Rattus norvegicus
Category: Metabolic

Description
Cardiolipin (CL) is an important component of the inner mitochondrial membrane where it constitutes about 20% of the total lipid composition. It is essential for the optimal function of numerous enzymes that are involved in mitochondrial energy metabolism (Wikipedia). Cardiolipin biosynthesis occurs mainly in the mitochondria, but there also exists an alternative synthesis route for CDP-diacylglycerol that takes place in the endoplasmic reticulum. This second route may supplement this pathway. All membrane-localized enzymes are coloured dark green in the image. First, dihydroxyacetone phosphate (or glycerone phosphate) from glycolysis is used by the cytosolic enzyme glycerol-3-phosphate dehydrogenase [NAD(+)] to synthesize sn-glycerol 3-phosphate. Second, the mitochondrial outer membrane enzyme glycerol-3-phosphate acyltransferase esterifies an acyl-group to the sn-1 position of sn-glycerol 3-phosphate to form 1-acyl-sn-glycerol 3-phosphate (lysophosphatidic acid or LPA). Third, the enzyme 1-acyl-sn-glycerol-3-phosphate acyltransferase converts LPA into phosphatidic acid (PA or 1,2-diacyl-sn-glycerol 3-phosphate) by esterifying an acyl-group to the sn-2 position of the glycerol backbone. PA is then transferred to the inner mitochondrial membrane to continue cardiolipin synthesis. Fourth, magnesium-dependent phosphatidate cytidylyltransferase catalyzes the conversion of PA into CDP-diacylglycerol. Fifth, CDP-diacylglycerol--glycerol-3-phosphate 3-phosphatidyltransferase synthesizes phosphatidylglycerophosphate (PGP). Sixth, phosphatidylglycerophosphatase and protein-tyrosine phosphatase dephosphorylates PGP to form phosphatidylglycerol (PG). Last, cardiolipin synthase catalyzes the synthesis of cardiolipin by transferring a phosphatidyl group from a second CDP-diacylglycerol to PG. It requires a divalent metal cation cofactor.

Proteins
Phosphatidate cytidylyltransferase (Cds2, G3V8W2); Phosphatidylglycerophosphatase and protein-tyrosine phosphatase 1 (Ptpmt1, G3V7B6); CDP-diacylglycerol--glycerol-3-phosphate 3-phosphatidyltransferase (Pgs1, D4A5W8); Cardiolipin synthase (CMP-forming) (Crls1, Q5U2V5); Glycerol-3-phosphate dehydrogenase [NAD(+)] (Gpd1l, D3ZAP9); Glycerol-3-phosphate acyltransferase 2, mitochondrial (Gpat2, D3ZI76); 1-acylglycerol-3-phosphate O-acyltransferase 1

Metabolites
Arachidonyl-CoA; CDP-DG(16:0/20:4(5Z,8Z,11Z,14Z)); CDP-DG(18:1(11Z)/20:4(5Z,8Z,11Z,14Z)); CL(16:0/20:4(5Z,8Z,11Z,14Z)/18:1(11Z)/20:4(5Z,8Z,11Z,14Z)); Coenzyme A; Cytidine monophosphate; Cytidine triphosphate; Dihydroxyacetone phosphate; Glycerol 3-phosphate; Hydrogen Ion; LPA(16:0/0:0); NAD; NADH; PA(16:0/20:4(5Z,8Z,11Z,14Z)); PG(16:0/20:4(5Z,8Z,11Z,14Z)); PGP(16:0/20:4(5Z,8Z,11Z,14Z)); Palmityl-CoA; Phosphate; Pyrophosphate; Water

Steps
1. NADH + Dihydroxyacetone phosphate + Hydrogen Ion => NAD + Glycerol 3-phosphate; catalysed by Glycerol-3-phosphate dehydrogenase [NAD(+)], cytoplasmic (Gpd1l)
2. Palmityl-CoA + Glycerol 3-phosphate => Coenzyme A + LPA(16:0/0:0); catalysed by Glycerol-3-phosphate acyltransferase 2, mitochondrial (Gpat2)
3. Arachidonyl-CoA + LPA(16:0/0:0) => Coenzyme A + PA(16:0/20:4(5Z,8Z,11Z,14Z)); catalysed by 1-acylglycerol-3-phosphate O-acyltransferase 1
4. Transport: PA(16:0/20:4(5Z,8Z,11Z,14Z)) [Mitochondrial Outer Membrane] => PA(16:0/20:4(5Z,8Z,11Z,14Z)) [Mitochondrial Inner Membrane]
5. Cytidine triphosphate + PA(16:0/20:4(5Z,8Z,11Z,14Z)) => CDP-DG(16:0/20:4(5Z,8Z,11Z,14Z)) + Pyrophosphate; catalysed by Phosphatidate cytidylyltransferase (Cds2); EC 2.7.7.41
6. CDP-DG(16:0/20:4(5Z,8Z,11Z,14Z)) + Glycerol 3-phosphate => Cytidine monophosphate + PGP(16:0/20:4(5Z,8Z,11Z,14Z)); catalysed by CDP-diacylglycerol--glycerol-3-phosphate 3-phosphatidyltransferase (Pgs1); EC 2.7.8.5
7. Water + PGP(16:0/20:4(5Z,8Z,11Z,14Z)) => PG(16:0/20:4(5Z,8Z,11Z,14Z)) + Phosphate; catalysed by Phosphatidylglycerophosphatase and protein-tyrosine phosphatase 1 (Ptpmt1)
8. PG(16:0/20:4(5Z,8Z,11Z,14Z)) + CDP-DG(18:1(11Z)/20:4(5Z,8Z,11Z,14Z)) => Cytidine monophosphate + CL(16:0/20:4(5Z,8Z,11Z,14Z)/18:1(11Z)/20:4(5Z,8Z,11Z,14Z)); catalysed by Cardiolipin synthase (CMP-forming) (Crls1)

Linked pathways
Glycolysis via Dihydroxyacetone phosphate